# Lipoic acid metabolism - Vibrio anguillarum 775
KEGG pathway van00785
Organism: Vibrio anguillarum 775 (Prokaryotes > Bacteria > other Gammaproteobacteria > Vibrio)
Projected from a reference pathway through KEGG orthologs, so not all of it need apply to this organism.
Class: Metabolism > Metabolism of cofactors and vitamins

[Pyruvate oxidation, pyruvate => acetyl-CoA (module M00307, complete in this genome)]
1) Pyruvate + Thiamin diphosphate => 2-(alpha-Hydroxyethyl)thiamine diphosphate. Pyruvate + Thiamin diphosphate <=> 2-(alpha-Hydroxyethyl)thiamine diphosphate + CO2 (R00014, EC 1.2.4.1). Catalysed by pyruvate dehydrogenase E1 component: VAA_00740.
2) 2-(alpha-Hydroxyethyl)thiamine diphosphate + Enzyme N6-(lipoyl)lysine <=> [Dihydrolipoyllysine-residue acetyltransferase] S-acetyldihydrolipoyllysine + Thiamin diphosphate (R03270, EC 1.2.4.1). Catalysed by pyruvate dehydrogenase E1 component: VAA_00740.
3) [Dihydrolipoyllysine-residue acetyltransferase] S-acetyldihydrolipoyllysine => Acetyl-CoA + Enzyme N6-(dihydrolipoyl)lysine. Acetyl-CoA + Enzyme N6-(dihydrolipoyl)lysine <=> CoA + [Dihydrolipoyllysine-residue acetyltransferase] S-acetyldihydrolipoyllysine (R02569, EC 2.3.1.12). Catalysed by pyruvate dehydrogenase E2 component (dihydrolipoyllysine-residue acetyltransferase): VAA_00741.
* Alternative to steps 1-3: Pyruvate => Acetyl-CoA. Pyruvate + CoA + NAD+ <=> Acetyl-CoA + CO2 + NADH + H+ (R00209, EC 1.2.1.104). Catalysed by pyruvate dehydrogenase E1 component: VAA_00740; dihydrolipoyl dehydrogenase: VAA_02624, VAA_00742; pyruvate dehydrogenase E2 component (dihydrolipoyllysine-residue acetyltransferase): VAA_00741.
4) Enzyme N6-(dihydrolipoyl)lysine <=> Enzyme N6-(lipoyl)lysine. Enzyme N6-(dihydrolipoyl)lysine + NAD+ <=> Enzyme N6-(lipoyl)lysine + NADH + H+ (R07618, EC 1.8.1.4). Catalysed by dihydrolipoyl dehydrogenase: VAA_02624, VAA_00742.

[Lipoic acid biosynthesis, plants and bacteria, octanoyl-ACP => dihydrolipoyl-E2/H (module M00881, complete in this genome)]
1) Octanoyl-[acp] => [Lipoyl-carrier protein E2]-N6-octanoyl-L-lysine. Octanoyl-[acp] + Lipoyl-carrier protein E2 <=> [Lipoyl-carrier protein E2]-N6-octanoyl-L-lysine + Acyl-carrier protein (R12427, EC 2.3.1.181). Catalysed by lipoyl(octanoyl) transferase: VAA_01103.
2) [Lipoyl-carrier protein E2]-N6-octanoyl-L-lysine => Enzyme N6-(dihydrolipoyl)lysine. [Lipoyl-carrier protein E2]-N6-octanoyl-L-lysine + [Fe-S] cluster scaffold protein carrying a [4Fe-4S]2+ cluster + 2 S-Adenosyl-L-methionine + 2 Reduced [2Fe-2S] ferredoxin + 8 H+ <=> Enzyme N6-(dihydrolipoyl)lysine + [Fe-S] cluster scaffold protein + 2 Hydrogen sulfide + 4 Fe2+ + 2 L-Methionine + 2 5'-Deoxyadenosine + 2 Oxidized [2Fe-2S] ferredoxin (R12423, EC 2.8.1.8). Catalysed by lipoyl synthase: VAA_01104.
3) From the substrate of step 1: Octanoyl-[acp] => [Glycine cleavage system H]-N6-octanoyl-L-lysine. Octanoyl-[acp] + Glycine cleavage system H <=> [Glycine cleavage system H]-N6-octanoyl-L-lysine + Acyl-carrier protein (R12428, EC 2.3.1.181). Catalysed by lipoyl(octanoyl) transferase: VAA_01103.
4) [Glycine cleavage system H]-N6-octanoyl-L-lysine => Dihydrolipoylprotein. [Glycine cleavage system H]-N6-octanoyl-L-lysine + [Fe-S] cluster scaffold protein carrying a [4Fe-4S]2+ cluster + 2 S-Adenosyl-L-methionine + 2 Reduced [2Fe-2S] ferredoxin + 8 H+ <=> Dihydrolipoylprotein + [Fe-S] cluster scaffold protein + 2 Hydrogen sulfide + 4 Fe2+ + 2 L-Methionine + 2 5'-Deoxyadenosine + 2 Oxidized [2Fe-2S] ferredoxin (R12424, EC 2.8.1.8). Catalysed by lipoyl synthase: VAA_01104.

[Glycine cleavage system (module M00621, complete in this genome)]
1) Glycine + Lipoylprotein <=> [Protein]-S8-aminomethyldihydrolipoyllysine + CO2 (R03425, EC 1.4.4.2). Catalysed by glycine cleavage system P protein (glycine dehydrogenase): VAA_00997.
2) [Protein]-S8-aminomethyldihydrolipoyllysine + Tetrahydrofolate <=> Dihydrolipoylprotein + 5,10-Methylenetetrahydrofolate + Ammonia (R04125, EC 2.1.2.10). Catalysed by glycine cleavage system T protein (aminomethyltransferase): VAA_01001.
3) Dihydrolipoylprotein <=> Lipoylprotein. Dihydrolipoylprotein + NAD+ <=> Lipoylprotein + NADH + H+ (R03815, EC 1.8.1.4). Catalysed by dihydrolipoyl dehydrogenase: VAA_02624, VAA_00742.
4) From the substrate of step 2: Glycine + Tetrahydrofolate => Ammonia + 5,10-Methylenetetrahydrofolate. Glycine + Tetrahydrofolate + NAD+ <=> 5,10-Methylenetetrahydrofolate + Ammonia + CO2 + NADH + H+ (R01221, EC 1.4.1.27). Catalysed by glycine cleavage system P protein (glycine dehydrogenase): VAA_00997; dihydrolipoyl dehydrogenase: VAA_02624, VAA_00742; glycine cleavage system T protein (aminomethyltransferase): VAA_01001; glycine cleavage system H protein: VAA_00998.

[Further reactions]
* 2-Oxoglutarate + Thiamin diphosphate => 3-Carboxy-1-hydroxypropyl-ThPP. 2-Oxoglutarate + Thiamin diphosphate <=> 3-Carboxy-1-hydroxypropyl-ThPP + CO2 (R00621, EC 1.2.4.2). Catalysed by 2-oxoglutarate dehydrogenase E1 component: VAA_03410.
* 3-Carboxy-1-hydroxypropyl-ThPP + Enzyme N6-(lipoyl)lysine <=> [Dihydrolipoyllysine-residue succinyltransferase] S-succinyldihydrolipoyllysine + Thiamin diphosphate (R03316, EC 1.2.4.2). Catalysed by 2-oxoglutarate dehydrogenase E1 component: VAA_03410.
* [Dihydrolipoyllysine-residue succinyltransferase] S-glutaryldihydrolipoyllysine => Enzyme N6-(dihydrolipoyl)lysine + Glutaryl-CoA. Glutaryl-CoA + Enzyme N6-(dihydrolipoyl)lysine <=> CoA + [Dihydrolipoyllysine-residue succinyltransferase] S-glutaryldihydrolipoyllysine (R02571, EC 2.3.1.61). Catalysed by 2-oxoglutarate dehydrogenase E2 component (dihydrolipoamide succinyltransferase): VAA_03409.
* [Dihydrolipoyllysine-residue succinyltransferase] S-succinyldihydrolipoyllysine => Succinyl-CoA + Enzyme N6-(dihydrolipoyl)lysine. Succinyl-CoA + Enzyme N6-(dihydrolipoyl)lysine <=> CoA + [Dihydrolipoyllysine-residue succinyltransferase] S-succinyldihydrolipoyllysine (R02570, EC 2.3.1.61). Catalysed by 2-oxoglutarate dehydrogenase E2 component (dihydrolipoamide succinyltransferase): VAA_03409.

[Modules complete in this genome]
* Glycine cleavage system (M00621)
* Pyruvate oxidation, pyruvate => acetyl-CoA (M00307)
* Lipoic acid biosynthesis, plants and bacteria, octanoyl-ACP => dihydrolipoyl-E2/H (M00881)
